Path2Models BMID000000140407: Carbon fixation pathways in prokaryotes
Organism: Streptococcus pyogenes serotype M12 (strain MGAS9429)
18 reactions and 34 genes.
The model assigns no subsystems; reactions are grouped by the KEGG pathway of their KEGG reaction, so a group may be only a fragment of its pathway. Arrows are two-way because the pipeline did not curate directions.

reaction | equation | compartment | EC | gene rule | PMID
Acetyl-CoA:acetyl-CoA C-acetyltransferase | CoA + acetoacetyl-CoA(4-) ⇌ 2 acetyl-CoA(4-) | intracellular | 2.3.1.16, 2.3.1.9 | MGAS9429_Spy0121 or MGAS9429_Spy0431 or MGAS9429_Spy1339 | -
acetyl-CoA:phosphate acetyltransferase | CoA + acetyl phosphate(2-) ⇌ acetyl-CoA(4-) + phosphate | intracellular | 2.3.1.8 | MGAS9429_Spy0969 or MetaCyc_GHLY_1028_MONOMER | -
Acetyl-CoA:carbon-dioxide ligase (ADP-forming) | H(+) + malonyl-CoA(5-) + ADP + phosphate ⇌ acetyl-CoA(4-) + ATP + bicarbonate | intracellular | 6.4.1.2 | MGAS9429_Spy1486 or MGAS9429_Spy1487 or MGAS9429_Spy1488 or MGAS9429_Spy1490 | -
Pyruvate:carbon-dioxide ligase (ADP-forming) | pyruvate + ATP + bicarbonate ⇌ H(+) + oxaloacetate + ADP + phosphate | intracellular | 6.4.1.1 | MGAS9429_Spy1011 | -
phosphate:oxaloacetate carboxy-lyase (adding phosphate;phosphoenolpyruvate-forming) | H(+) + oxaloacetate + phosphate ⇌ CO(2) + H2O + phosphoenolpyruvate | intracellular | 4.1.1.31 | MGAS9429_Spy0495 | -
pyruvate:ferredoxin 2-oxidoreductase (CoA-acetylating) | H(+) + CO(2) + reduced ferredoxin + acetyl-CoA(4-) ⇌ CoA + oxidized ferredoxin + pyruvate | intracellular | 1.2.7.-, 1.2.7.1 | MGAS9429_Spy0865 or MGAS9429_Spy0866 or MGAS9429_Spy0867 or MGAS9429_Spy0869 or MGAS9429_Spy1574 or MGAS9429_Spy1752 or MGAS9429_Spy1753 | -
2-oxoglutarate:ferredoxin oxidoreductase (decarboxylating) | 2 H(+) + CO(2) + 2 reduced ferredoxin + succinyl-CoA(5-) ⇌ CoA + 2 oxidized ferredoxin + 2-oxoglutarate | intracellular | 1.2.7.3 | MGAS9429_Spy0869 | -
ATP:pyruvate,phosphate phosphotransferase | pyruvate + ATP + phosphate ⇌ H(+) + diphosphate(3-) + AMP + phosphoenolpyruvate | intracellular | 2.7.9.1 | MGAS9429_Spy1511 or MetaCyc_GHLY_1583_MONOMER | -
ATP:pyruvate,water phosphotransferase | H2O + pyruvate + ATP ⇌ 2 H(+) + AMP + phosphoenolpyruvate + phosphate | intracellular | 2.7.9.2 | MGAS9429_Spy1092 | -
(S)-malate:NAD+ oxidoreductase | H(+) + NADH(2-) + oxaloacetate ⇌ NAD(+) + (S)-malate | intracellular | 1.1.1.299, 1.1.1.37, 1.1.1.38 | MetaCyc_GHLY_1050_MONOMER | -
(S)-malate hydro-lyase (fumarate-forming) | H2O + fumarate(2-) ⇌ (S)-malate | intracellular | 4.2.1.2 | MetaCyc_GHLY_68_MONOMER | -
5-methyltetrahydrofolate:NAD+ oxidoreductase | H(+) + NADH(2-) + (6R)-5,10-methylenetetrahydrofolate ⇌ 5-methyltetrahydrofolate(2-) + NAD(+) | intracellular | 1.5.1.20 | - | -
ATP:acetate phosphotransferase | acetyl phosphate(2-) + ADP ⇌ acetate + ATP | intracellular | 2.7.2.1, 2.7.2.15 | MGAS9429_Spy0095 or MetaCyc_GHLY_1354_MONOMER or MetaCyc_GHLY_145_MONOMER | -
5,10-methylenetetrahydrofolate:NADP+ oxidoreductase | (6R)-5,10-methylenetetrahydrofolate + NADP(+) ⇌ (6R)-5,10-methenyltetrahydrofolate + NADPH | intracellular | 1.5.1.5 | MGAS9429_Spy1228 or MetaCyc_GHLY_1287_MONOMER | -
5,10-Methenyltetrahydrofolate 5-hydrolase (decyclizing) | H2O + (6R)-5,10-methenyltetrahydrofolate ⇌ H(+) + 10-formyltetrahydrofolate(2-) | intracellular | 3.5.4.9, 6.3.4.3 | MGAS9429_Spy1228 or MetaCyc_GHLY_1287_MONOMER | -
Formate:tetrahydrofolate ligase (ADP-forming) | ATP + formate + (6S)-5,6,7,8-tetrahydrofolate ⇌ 10-formyltetrahydrofolate(2-) + ADP + phosphate | intracellular | 3.5.4.9, 6.3.4.3 | MGAS9429_Spy1030 or MGAS9429_Spy1785 or MGAS9429_Spy0026 or MGAS9429_Spy0027 or MetaCyc_GHLY_1089_MONOMER or MetaCyc_GHLY_1866_MONOMER | -
citrate hydro-lyase (cis-aconitate-forming) | H2O + cis-aconitate(3-) ⇌ citrate | intracellular | 4.2.1.3, 4.2.1.4 | - | -
(S)-3-Hydroxybutanoyl-CoA hydro-lyase | H2O + crotonoyl-CoA(4-) ⇌ (S)-3-hydroxybutanoyl-CoA(4-) | intracellular | 4.2.1.-, 4.2.1.116, 4.2.1.17, 4.2.1.55 | - | -

Genes: MGAS9429_Spy0121, MGAS9429_Spy0431, MGAS9429_Spy1339, MGAS9429_Spy0969, MetaCyc_GHLY_1028_MONOMER, MGAS9429_Spy0095, MetaCyc_GHLY_1354_MONOMER, MetaCyc_GHLY_145_MONOMER, MGAS9429_Spy0495, MGAS9429_Spy1511, MetaCyc_GHLY_1583_MONOMER, MGAS9429_Spy1486, MGAS9429_Spy1487, MGAS9429_Spy1488, MGAS9429_Spy1490, MGAS9429_Spy1228, MetaCyc_GHLY_1287_MONOMER, MGAS9429_Spy1030, MGAS9429_Spy1785, MGAS9429_Spy0026, MGAS9429_Spy0027, MetaCyc_GHLY_1089_MONOMER, MetaCyc_GHLY_1866_MONOMER, MGAS9429_Spy0865, MGAS9429_Spy0866, MGAS9429_Spy0867, MGAS9429_Spy0869, MGAS9429_Spy1574, MGAS9429_Spy1752, MGAS9429_Spy1753, MGAS9429_Spy1011, MGAS9429_Spy1092, MetaCyc_GHLY_1050_MONOMER, MetaCyc_GHLY_68_MONOMER